One subsystem of . (ModelSEED/MicrobiomeNotebooks), a genome-scale metabolic model of Phocaeicola vulgatus ATCC 8482: 8 reactions and 10 genes.
The model file names no subsystems; reactions are grouped by the subsystem or pathway that their identifiers have in BiGG, VMH, KEGG or MetaCyc, so a group may be only a fragment of its pathway.

- H+ + D-methylmalonyl-CoA => CO2 + Propionyl-CoA in the cytosol. (S)-methylmalonyl-CoA carboxy-lyase (propanoyl-CoA-forming) (EC 4.1.1.41, 4.1.1.94, 7.2.4.3), encoded by FDDJJK_12845 and FDDJJK_12830.
- Phosphate + Propionyl-CoA <=> CoA + Propionyl phosphate in the cytosol. propanoyl-CoA:phosphate propanoyltransferase (EC 2.3.1.-, 2.3.1.222, 2.3.1.8), encoded by FDDJJK_02750.
- Glycerone-phosphate => Phosphate + 2-Oxopropanal in the cytosol. glycerone-phosphate phosphate-lyase (methylglyoxal-forming) (EC 4.2.3.3), encoded by FDDJJK_18100.
- NADPH + H+ + 2-Oxopropanal <=> NADP + Acetol in the cytosol. aldose reductase (methylglyoxal) (EC 1.1.1.-), encoded by FDDJJK_15550 and FDDJJK_01045.
- CoA + Propionyladenylate => AMP + H+ + Propionyl-CoA in the cytosol. Propionyladenylate:CoA propionyltransferase (EC 6.2.1.1, 6.2.1.17), encoded by FDDJJK_03015.
- NAD + 1,2-Propanediol <=> NADH + H+ + L-Lactaldehyde in the cytosol. Propane-1,2-diol:NAD+ oxidoreductase (EC 1.1.1.77), encoded by FDDJJK_06495.
- NADH + H+ + Propanal <=> NAD + Optal in the cytosol. Propane-1,3-diol:NAD+ 1-oxidoreductase (EC 1.1.1.1, 1.1.1.202), encoded by FDDJJK_01045 or FDDJJK_03945.
- CoA + 2-Oxobutyrate + 2 Oxidizedferredoxin => CO2 + H+ + Propionyl-CoA + 2 Reducedferredoxin in the cytosol. 2-oxobutanoate:ferredoxin 2-oxidoreductase (CoA-propanoylating) (EC 1.2.7.1, 1.2.7.2), encoded by FDDJJK_19515.

Genes: FDDJJK_12845, FDDJJK_12830, FDDJJK_18100, FDDJJK_02750, FDDJJK_03015, FDDJJK_06495, FDDJJK_15550, FDDJJK_01045, FDDJJK_03945, FDDJJK_19515

Subsystem: Propanoate metabolism